A KEGG organism pathway
Organism: Methanobacterium sp. ACI-7 (Prokaryotes > Archaea > Methanobacteriota > Methanobacterium)
Genes are placed on KEGG's reference pathway by orthology. The organism may not use every step.
Only part of this genome's gene assignments is listed here.

[Reactions]
- Orotate + 5-Phospho-alpha-D-ribose 1-diphosphate <=> Orotidine 5'-phosphate. Orotidine 5'-phosphate + Diphosphate <=> Orotate + 5-Phospho-alpha-D-ribose 1-diphosphate (R01870, EC 2.4.2.10). Catalysed by orotate phosphoribosyltransferase: pyrE (ACBM69_00370).

This pathway is Pyrimidine metabolism - Methanobacterium sp. ACI-7.
KEGG pathway meac00240
Class: Metabolism > Nucleotide metabolism
